Fructose and mannose metabolism in Staphylococcus aureus M1565
Subsystem of AGORA2 Staphylococcus aureus M1565, a genome-scale metabolic model of Staphylococcus aureus M1565, version 2.01. It holds 6 reactions and 6 genes.

- D-Fructose 1-phosphate <=> Dihydroxyacetone phosphate + D-Glyceraldehyde in the cytosol. D-Fructose 1-Phosphate D-Glyceraldehyde-3-Phosphate-Lyase (EC 4.1.2.13), encoded by UEQ_RS06095.
- ATP + D-Mannose => ADP + H+ + D-Mannose 6-phosphate in the cytosol. Hexokinase (D-Mannose:ATP) (EC 2.7.1.1, 2.7.1.7), no gene assigned.
- D-Mannose 6-phosphate <=> D-Fructose 6-phosphate in the cytosol. Mannose-6-Phosphate Isomerase (EC 5.3.1.8), encoded by UEQ_RS08630 or UEQ_RS06185.
- D-Mannitol 1-phosphate + NAD+ <=> D-Fructose 6-phosphate + H+ + NADH in the cytosol. mannitol-1-phosphate 5-dehydrogenase (EC 1.1.1.17), encoded by UEQ_RS06240.
- D-Mannose 1-phosphate <=> D-Mannose 6-phosphate in the cytosol. Phosphomannomutase (EC 5.4.2.8), encoded by UEQ_RS07885.
- ATP + D-Fructose => ADP + D-Fructose 6-phosphate + H+ in the cytosol. Hexokinase (D-Fructose:ATP) (EC 2.7.1.1, 2.7.1.4), encoded by UEQ_RS05655.